# Nucleotide metabolism - Candidatus Portiera aleyrodidarum AD-CAI
KEGG pathway plc01232
Organism: Candidatus Portiera aleyrodidarum AD-CAI (Prokaryotes > Bacteria > other Gammaproteobacteria > Portiera)
The steps and any description are KEGG's general ones. This genome's genes are matched to them by orthology.
Class: Pathway map

[Reactions]
* Uracil => UMP. UMP + Diphosphate <=> Uracil + 5-Phospho-alpha-D-ribose 1-diphosphate (R00966, EC 2.4.2.9). Catalysed by uracil phosphoribosyltransferase: upp (PAD_250).
